blankName (saracardoso/Metabolic_Models): Pool reactions
Organism: Homo sapiens
25 reactions and 19 genes.

1. MAR00010, EC 3.1.1.23
   1-acylglycerol-VLDL pool + H2O => glycerol + fatty acid-VLDL pool  (cytosol)
   Genes: MGLL or ABHD12 or ABHD6 Closed in the default model.

2. MAR00011
   0.5 fatty acid-chylomicron pool + 0.5 fatty acid-VLDL pool => fatty acid-uptake pool  (extracellular) Closed in the default model.

3. MAR00012
   fatty acid-uptake pool => 0.0001 (10Z)-heptadecenoic acid + 0.0001 (11Z,14Z)-eicosadienoic acid + 0.0001 (11Z,14Z,17Z)-eicosatrienoic acid + 0.0001 (13Z)-eicosenoic acid + 0.0001 (13Z)-octadecenoic acid + 0.0001 (13Z,16Z)-docosadienoic acid + 0.0001 (4Z,7Z,10Z,13Z,16Z)-DPA + 0.0001 (6Z,9Z)-octadecadienoic acid + 0.0001 (6Z,9Z,12Z,15Z,18Z)-TPA + 0.0001 (6Z,9Z,12Z,15Z,18Z,21Z)-THA + 0.0001 (7Z)-octadecenoic acid + 0.0001 (7Z)-tetradecenoic acid + 0.0001 (9E)-tetradecenoic acid + 0.0001 (9Z,12Z,15Z,18Z)-TTA + 0.0001 (9Z,12Z,15Z,18Z,21Z)-TPA + 0.0001 10,13,16,19-docosatetraenoic acid + 0.0001 10,13,16-docosatriynoic acid + 0.0001 12,15,18,21-tetracosatetraenoic acid + 0.0001 13,16,19-docosatrienoic acid + 0.0001 7-palmitoleic acid + 0.0001 8,11-eicosadienoic acid + 0.0001 9-eicosenoic acid + 0.0001 9-heptadecylenic acid + 0.0001 adrenic acid + 0.0082 arachidonate + 0.0001 behenic acid + 0.0001 cerotic acid + 0.0001 cis-cetoleic acid + 0.0001 cis-erucic acid + 0.0001 cis-gondoic acid + 0.0001 cis-vaccenic acid + 0.0041 DHA + 0.002 dihomo-gamma-linolenate + 0.0001 DPA + 0.0001 eicosanoate + 0.0001 elaidate + 0.001 EPA + 0.0001 gamma-linolenate + 0.0001 henicosanoic acid + 0.0001 lauric acid + 0.0001 lignocerate + 0.1535 linoleate + 0.0092 linolenate + 0.0001 margaric acid + 0.0001 mead acid + 0.0338 myristic acid + 0.0001 nervonic acid + 0.0001 nonadecylic acid + 0.3837 oleate + 0.0001 omega-3-arachidonic acid + 0.3015 palmitate + 0.0522 palmitolate + 0.0001 pentadecylic acid + 0.0001 physeteric acid + 0.046 stearate + 0.0001 stearidonic acid + 0.0001 tricosanoic acid + 0.0001 tridecylic acid + 0.0001 ximenic acid  (extracellular) Closed in the default model.

4. MAR00013, EC 3.1.1.34
   HDL => 20 cholesterol + 160 cholesterol-ester pool + HDL remnant  (extracellular)
   Genes: LPL Closed in the default model.

5. MAR00014, EC 3.1.1.34
   LDL => 680 cholesterol + 1515 cholesterol-ester pool + LDL remnant  (extracellular)
   Genes: LPL Closed in the default model.

6. MAR00477
   2 bile-PC pool + PC-LD pool + PE-LD pool => phospholipids extracellular pool  (extracellular) Closed in the default model.

7. MAR01185
   4(R)-hydroxy-dodec-(6Z)-enoate + CoA => (2E)-dodecenoyl-CoA + H+ + O2  (mitochondria)

8. MAR01227
   4(S)-hydroxy-dodec-(6Z)-enoate + CoA => (2E)-dodecenoyl-CoA + H+ + O2  (mitochondria)

9. MAR05233
   HDL remnant => 2 apoA1 + 30 H+ + 90 PC-LD pool + 25 PE-LD pool + 30 PS-LD pool + 75 SM pool  (lysosome) Closed in the default model.

10. MAR05234
   2 apoA1 + 20 cholesterol + 160 cholesterol-ester pool + 30 H+ + 90 PC-LD pool + 25 PE-LD pool + 30 PS-LD pool + 75 SM pool => HDL  (endoplasmic reticulum) Closed in the default model.

11. MAR05238
   LDL remnant => 25 2-lysolecithin pool + apoB100 + 110 CDP-diacylglycerol-LD-PI pool + 220 H+ + 425 PC-LD pool + 30 PE-LD pool + 160 SM pool  (lysosome)

12. MAR05239
   25 2-lysolecithin pool + apoB100 + 110 CDP-diacylglycerol-LD-PI pool + 680 cholesterol + 1515 cholesterol-ester pool + 220 H+ + 425 PC-LD pool + 30 PE-LD pool + 160 SM pool => LDL  (endoplasmic reticulum) Closed in the default model.

13. MAR05243
   VLDL remnant => 165 2-lysolecithin pool + apoB100 + 7 apoE + 500 cholesterol + 1645 cholesterol-ester pool + H+ + 2165 PC-LD pool + 185 PE-LD pool + PI pool + 755 SM pool  (lysosome) Closed in the default model.

14. cholesterol-ester pool formation and breakdown
   cholesterol-ester pool <=> 0.0004 cholesterol-ester-10,13,16,19-docosa + 0.0004 cholesterol-ester-10,13,16-docosa + 0.0004 cholesterol-ester-10-hepta + 0.0004 cholesterol-ester-11,14,17-eico + 0.0004 cholesterol-ester-11,14-eicosa + 0.0004 cholesterol-ester-11-docose + 0.0004 cholesterol-ester-11-eico + 0.0004 cholesterol-ester-12,15,18,21-tetracosa + 0.0004 cholesterol-ester-13,16,19-doco + 0.0004 cholesterol-ester-13,16-docosa + 0.0004 cholesterol-ester-13-docose + 0.0004 cholesterol-ester-13-eicose + 0.0004 cholesterol-ester-13-octade + 0.0004 cholesterol-ester-15-tetra + 0.0278 cholesterol-ester-4,7,10,13,16,19-doco + 0.0038 cholesterol-ester-4,7,10,13,16-docosa + 0.0116 cholesterol-ester-5,8,11,14,17-eico + 0.0004 cholesterol-ester-5,8,11-eico + 0.0004 cholesterol-ester-5-tetra + 0.0004 cholesterol-ester-6,9,12,15,18,21-tetra + 0.0004 cholesterol-ester-6,9,12,15,18-tetraco + 0.0025 cholesterol-ester-6,9,12,15-octa + 0.0004 cholesterol-ester-6,9-octa + 0.0059 cholesterol-ester-7,10,13,16,19-docosa + 0.0014 cholesterol-ester-7,10,13,16-docosa + 0.0004 cholesterol-ester-7-hexa + 0.0004 cholesterol-ester-7-octade + 0.0004 cholesterol-ester-7-tetrade + 0.0115 cholesterol-ester-8,11,14,17-eico + 0.0004 cholesterol-ester-8,11-eico + 0.0004 cholesterol-ester-9,12,15,18,21-tetra + 0.0004 cholesterol-ester-9,12,15,18-tetraco + 0.0004 cholesterol-ester-9-eicose + 0.0004 cholesterol-ester-9-heptade + 0.0004 cholesterol-ester-9-octa + 0.0004 cholesterol-ester-9-tetrade + 0.1083 cholesterol-ester-arach + 0.025 cholesterol-ester-cis-vac + 0.0215 cholesterol-ester-dihomo-gamma + 0.0004 cholesterol-ester-docosa + 0.0004 cholesterol-ester-eico + 0.0029 cholesterol-ester-gamma-lin + 0.0004 cholesterol-ester-heneico + 0.0004 cholesterol-ester-hepta + 0.0004 cholesterol-ester-hexacosa + 0.0004 cholesterol-ester-hexecose + 0.0004 cholesterol-ester-laur + 0.1915 cholesterol-ester-lin + 0.0084 cholesterol-ester-linolen + 0.0133 cholesterol-ester-myrist + 0.0004 cholesterol-ester-nanode + 0.1545 cholesterol-ester-ol + 0.222 cholesterol-ester-palm + 0.0219 cholesterol-ester-palmn + 0.0004 cholesterol-ester-penta + 0.1498 cholesterol-ester-stea + 0.0004 cholesterol-ester-tetraco + 0.0004 cholesterol-ester-trico + 0.0004 cholesterol-ester-tridec  (lysosome)

15. MAR05244
   165 2-lysolecithin pool + apoB100 + 7 apoE + 500 cholesterol + 1645 cholesterol-ester pool + H+ + 2165 PC-LD pool + 185 PE-LD pool + PI pool + 755 SM pool + 10385 TAG-VLDL pool => VLDL  (endoplasmic reticulum) Closed in the default model.

16. MAR05247
   chylomicron remnant => 2-lysolecithin pool + apoB48 + apoE + 2 cholesterol + 3 cholesterol-ester pool + 2 H+ + PC-LD pool + PE-LD pool + PI pool + PS-LD pool + SM pool + 90 TAG-chylomicron pool  (lysosome) Closed in the default model.

17. MAR09022
   TAG-extraction => 0.5 TAG-chylomicron pool + 0.5 TAG-VLDL pool  (extracellular)

18. 1-acylglycerol-3-phosphate pool formation and breakdown
   1-acylglycerol-3P pool => 0.0004 1-acylglycerol-3P-10,13,16,19-doco + 0.0004 1-acylglycerol-3P-10,13,16-docosa + 0.0004 1-acylglycerol-3P-10-heptade + 0.0004 1-acylglycerol-3P-11,14,17-eico + 0.0004 1-acylglycerol-3P-11,14-eicosa + 0.0004 1-acylglycerol-3P-11-docose + 0.0004 1-acylglycerol-3P-11-eico + 0.0004 1-acylglycerol-3P-12,15,18,21-tetra + 0.0004 1-acylglycerol-3P-13,16,19-doco + 0.0004 1-acylglycerol-3P-13,16-docosa + 0.0004 1-acylglycerol-3P-13-docose + 0.0004 1-acylglycerol-3P-13-eicose + 0.0004 1-acylglycerol-3P-13-octade + 0.0004 1-acylglycerol-3P-15-tetra + 0.0278 1-acylglycerol-3P-4,7,10,13,16,19-doco + 0.0038 1-acylglycerol-3P-4,7,10,13,16-docosa + 0.0116 1-acylglycerol-3P-5,8,11,14,17-eico + 0.0004 1-acylglycerol-3P-5,8,11-eico + 0.0004 1-acylglycerol-3P-5-tetrade + 0.0004 1-acylglycerol-3P-6,9,12,15,18,21-tetra + 0.0004 1-acylglycerol-3P-6,9,12,15,18-tetraco + 0.0025 1-acylglycerol-3P-6,9,12,15-octa + 0.0004 1-acylglycerol-3P-6,9-octa + 0.0059 1-acylglycerol-3P-7,10,13,16,19-docosa + 0.0014 1-acylglycerol-3P-7,10,13,16-docosa + 0.0004 1-acylglycerol-3P-7-hexade + 0.0004 1-acylglycerol-3P-7-octade + 0.0004 1-acylglycerol-3P-7-tetrade + 0.0115 1-acylglycerol-3P-8,11,14,17-eico + 0.0004 1-acylglycerol-3P-8,11-eico + 0.0004 1-acylglycerol-3P-9,12,15,18,21-tetra + 0.0004 1-acylglycerol-3P-9,12,15,18-tetraco + 0.0004 1-acylglycerol-3P-9-eicose + 0.0004 1-acylglycerol-3P-9-heptade + 0.0004 1-acylglycerol-3P-9-octade + 0.0004 1-acylglycerol-3P-9-tetrade + 0.1083 1-acylglycerol-3P-arach + 0.025 1-acylglycerol-3P-cis-vac + 0.0215 1-acylglycerol-3P-dihomo-gamma + 0.0004 1-acylglycerol-3P-docosa + 0.0004 1-acylglycerol-3P-eico + 0.0029 1-acylglycerol-3P-gamma-lin + 0.0004 1-acylglycerol-3P-heneico + 0.0004 1-acylglycerol-3P-heptade + 0.0004 1-acylglycerol-3P-hexacosa + 0.0004 1-acylglycerol-3P-hexecose + 0.0004 1-acylglycerol-3P-laur + 0.1915 1-acylglycerol-3P-lin + 0.0084 1-acylglycerol-3P-linolen + 0.0133 1-acylglycerol-3P-myrist + 0.0004 1-acylglycerol-3P-nanode + 0.1545 1-acylglycerol-3P-ol + 0.222 1-acylglycerol-3P-palm + 0.0219 1-acylglycerol-3P-palmn + 0.0004 1-acylglycerol-3P-pentade + 0.1498 1-acylglycerol-3P-stea + 0.0004 1-acylglycerol-3P-tetraco + 0.0004 1-acylglycerol-3P-trico + 0.0004 1-acylglycerol-3P-tridec  (cytosol) Closed in the default model.

19. MAR00561
   0.0001 1-acylglycerol-3P-10,13,16,19-doco + 0.0001 1-acylglycerol-3P-10,13,16-docosa + 0.0001 1-acylglycerol-3P-10-heptade + 0.0001 1-acylglycerol-3P-11,14,17-eico + 0.0001 1-acylglycerol-3P-11,14-eicosa + 0.0001 1-acylglycerol-3P-11-docose + 0.0001 1-acylglycerol-3P-11-eico + 0.0001 1-acylglycerol-3P-12,15,18,21-tetra + 0.0001 1-acylglycerol-3P-13,16,19-doco + 0.0001 1-acylglycerol-3P-13,16-docosa + 0.0001 1-acylglycerol-3P-13-docose + 0.0001 1-acylglycerol-3P-13-eicose + 0.0001 1-acylglycerol-3P-13-octade + 0.0001 1-acylglycerol-3P-15-tetra + 0.0081 1-acylglycerol-3P-4,7,10,13,16,19-doco + 0.0016 1-acylglycerol-3P-4,7,10,13,16-docosa + 0.0003 1-acylglycerol-3P-5,8,11,14,17-eico + 0.0001 1-acylglycerol-3P-5,8,11-eico + 0.0001 1-acylglycerol-3P-5-tetrade + 0.0001 1-acylglycerol-3P-6,9,12,15,18,21-tetra + 0.0001 1-acylglycerol-3P-6,9,12,15,18-tetraco + 0.0025 1-acylglycerol-3P-6,9,12,15-octa + 0.0001 1-acylglycerol-3P-6,9-octa + 0.0018 1-acylglycerol-3P-7,10,13,16,19-docosa + 0.0032 1-acylglycerol-3P-7,10,13,16-docosa + 0.0229 1-acylglycerol-3P-7-hexade + 0.0001 1-acylglycerol-3P-7-octade + 0.0001 1-acylglycerol-3P-7-tetrade + 0.0001 1-acylglycerol-3P-8,11,14,17-eico + 0.0001 1-acylglycerol-3P-8,11-eico + 0.0001 1-acylglycerol-3P-9,12,15,18,21-tetra + 0.0001 1-acylglycerol-3P-9,12,15,18-tetraco + 0.0001 1-acylglycerol-3P-9-eicose + 0.0001 1-acylglycerol-3P-9-heptade + 0.0001 1-acylglycerol-3P-9-octade + 0.0001 1-acylglycerol-3P-9-tetrade + 0.0521 1-acylglycerol-3P-arach + 0.0217 1-acylglycerol-3P-cis-vac + 0.0023 1-acylglycerol-3P-dihomo-gamma + 0.0001 1-acylglycerol-3P-docosa + 0.0001 1-acylglycerol-3P-eico + 0.003 1-acylglycerol-3P-gamma-lin + 0.0001 1-acylglycerol-3P-heneico + 0.0001 1-acylglycerol-3P-heptade + 0.0001 1-acylglycerol-3P-hexacosa + 0.0001 1-acylglycerol-3P-hexecose + 0.0001 1-acylglycerol-3P-laur + 0.281 1-acylglycerol-3P-lin + 0.0119 1-acylglycerol-3P-linolen + 0.0024 1-acylglycerol-3P-myrist + 0.0001 1-acylglycerol-3P-nanode + 0.4226 1-acylglycerol-3P-ol + 0.12 1-acylglycerol-3P-palm + 0.0001 1-acylglycerol-3P-palmn + 0.0001 1-acylglycerol-3P-pentade + 0.0384 1-acylglycerol-3P-stea + 0.0001 1-acylglycerol-3P-tetraco + 0.0001 1-acylglycerol-3P-trico + 0.0001 1-acylglycerol-3P-tridec => 1-acylglycerol-3P-bile-PC pool  (cytosol)
   Evidence: PMID 3111757 Closed in the default model.

20. acyl-CoA pool formation and breakdown
   acyl-CoA pool => 0.0004 (10Z)-heptadecenoyl-CoA + 0.0004 (11Z)-docosenoyl-CoA + 0.0004 (11Z)-eicosenoyl-CoA + 0.0004 (11Z,14Z)-eicosadienoyl-CoA + 0.0004 (11Z,14Z,17Z)-eicosatrienoyl-CoA + 0.0004 (13Z)-docosenoyl-CoA + 0.0004 (13Z)-eicosenoyl-CoA + 0.0004 (13Z)-octadecenoyl-CoA + 0.0004 (13Z,16Z)-docosadienoyl-CoA + 0.0004 (15Z)-tetracosenoyl-CoA + 0.0038 (4Z,7Z,10Z,13Z,16Z)-docosapentaenoyl-CoA + 0.0278 (4Z,7Z,10Z,13Z,16Z,19Z)-docosahexaenoyl-CoA + 0.0004 (5Z,8Z,11Z)-eicosatrienoyl-CoA + 0.0116 (5Z,8Z,11Z,14Z,17Z)-eicosapentaenoyl-CoA + 0.0004 (6Z,9Z)-octadecadienoyl-CoA + 0.0025 (6Z,9Z,12Z,15Z)-octadecatetraenoyl-CoA + 0.0004 (6Z,9Z,12Z,15Z,18Z)-tetracosapentaenoyl-CoA + 0.0004 (6Z,9Z,12Z,15Z,18Z,21Z)-tetracosahexaenoyl-CoA + 0.0004 (7Z)-octadecenoyl-CoA + 0.0004 (7Z)-tetradecenoyl-CoA + 0.0014 (7Z,10Z,13Z,16Z)-docosatetraenoyl-CoA + 0.0059 (7Z,10Z,13Z,16Z,19Z)-docosapentaenoyl-CoA + 0.0004 (8Z,11Z)-eicosadienoyl-CoA + 0.0115 (8Z,11Z,14Z,17Z)-eicosatetraenoyl-CoA + 0.0004 (9E)-octadecenoyl-CoA + 0.0004 (9E)-tetradecenoyl-CoA + 0.0004 (9Z,12Z,15Z,18Z)-tetracosatetraenoyl-CoA + 0.0004 (9Z,12Z,15Z,18Z,21Z)-tetracosapentaenoyl-CoA + 0.0004 10,13,16,19-docosatetraenoyl-CoA + 0.0004 10,13,16-docosatrienoyl-CoA + 0.0004 12,15,18,21-tetracosatetraenoyl-CoA + 0.0004 13,16,19-docosatrienoyl-CoA + 0.0004 5-tetradecenoyl-CoA + 0.0004 7-hexadecenoyl-CoA + 0.0004 9-eicosenoyl-CoA + 0.0004 9-heptadecenoyl-CoA + 0.1083 arachidonyl-CoA + 0.025 cis-vaccenoyl-CoA + 0.0215 dihomo-gamma-linolenoyl-CoA + 0.0004 docosanoyl-CoA + 0.0004 eicosanoyl-CoA + 0.0029 gamma-linolenoyl-CoA + 0.0004 heneicosanoyl-CoA + 0.0004 heptadecanoyl-CoA + 0.0004 hexacosanoyl-CoA + 0.0004 hexacosenoyl-CoA + 0.0004 lauroyl-CoA + 0.0084 linolenoyl-CoA + 0.1915 linoleoyl-CoA + 0.0133 myristoyl-CoA + 0.0004 nonadecanoyl-CoA + 0.1545 oleoyl-CoA + 0.0219 palmitoleoyl-CoA + 0.222 palmitoyl-CoA + 0.0004 pentadecanoyl-CoA + 0.1498 stearoyl-CoA + 0.0004 tetracosanoyl-CoA + 0.0004 tricosanoyl-CoA + 0.0004 tridecanoyl-CoA  (cytosol) Closed in the default model.

21. MAR00553
   0.0001 (10Z)-heptadecenoyl-CoA + 0.0001 (11Z)-docosenoyl-CoA + 0.0001 (11Z)-eicosenoyl-CoA + 0.0001 (11Z,14Z)-eicosadienoyl-CoA + 0.0001 (11Z,14Z,17Z)-eicosatrienoyl-CoA + 0.0001 (13Z)-docosenoyl-CoA + 0.0001 (13Z)-eicosenoyl-CoA + 0.0001 (13Z)-octadecenoyl-CoA + 0.0001 (13Z,16Z)-docosadienoyl-CoA + 0.0001 (15Z)-tetracosenoyl-CoA + 0.0016 (4Z,7Z,10Z,13Z,16Z)-docosapentaenoyl-CoA + 0.0081 (4Z,7Z,10Z,13Z,16Z,19Z)-docosahexaenoyl-CoA + 0.0001 (5Z,8Z,11Z)-eicosatrienoyl-CoA + 0.0003 (5Z,8Z,11Z,14Z,17Z)-eicosapentaenoyl-CoA + 0.0001 (6Z,9Z)-octadecadienoyl-CoA + 0.0025 (6Z,9Z,12Z,15Z)-octadecatetraenoyl-CoA + 0.0001 (6Z,9Z,12Z,15Z,18Z)-tetracosapentaenoyl-CoA + 0.0001 (6Z,9Z,12Z,15Z,18Z,21Z)-tetracosahexaenoyl-CoA + 0.0001 (7Z)-octadecenoyl-CoA + 0.0001 (7Z)-tetradecenoyl-CoA + 0.0032 (7Z,10Z,13Z,16Z)-docosatetraenoyl-CoA + 0.0018 (7Z,10Z,13Z,16Z,19Z)-docosapentaenoyl-CoA + 0.0001 (8Z,11Z)-eicosadienoyl-CoA + 0.0001 (8Z,11Z,14Z,17Z)-eicosatetraenoyl-CoA + 0.0001 (9E)-octadecenoyl-CoA + 0.0001 (9E)-tetradecenoyl-CoA + 0.0001 (9Z,12Z,15Z,18Z)-tetracosatetraenoyl-CoA + 0.0001 (9Z,12Z,15Z,18Z,21Z)-tetracosapentaenoyl-CoA + 0.0001 10,13,16,19-docosatetraenoyl-CoA + 0.0001 10,13,16-docosatrienoyl-CoA + 0.0001 12,15,18,21-tetracosatetraenoyl-CoA + 0.0001 13,16,19-docosatrienoyl-CoA + 0.0001 5-tetradecenoyl-CoA + 0.0229 7-hexadecenoyl-CoA + 0.0001 9-eicosenoyl-CoA + 0.0001 9-heptadecenoyl-CoA + 0.0521 arachidonyl-CoA + 0.0217 cis-vaccenoyl-CoA + 0.0023 dihomo-gamma-linolenoyl-CoA + 0.0001 docosanoyl-CoA + 0.0001 eicosanoyl-CoA + 0.003 gamma-linolenoyl-CoA + 0.0001 heneicosanoyl-CoA + 0.0001 heptadecanoyl-CoA + 0.0001 hexacosanoyl-CoA + 0.0001 hexacosenoyl-CoA + 0.0001 lauroyl-CoA + 0.0119 linolenoyl-CoA + 0.281 linoleoyl-CoA + 0.0024 myristoyl-CoA + 0.0001 nonadecanoyl-CoA + 0.4226 oleoyl-CoA + 0.0001 palmitoleoyl-CoA + 0.12 palmitoyl-CoA + 0.0001 pentadecanoyl-CoA + 0.0384 stearoyl-CoA + 0.0001 tetracosanoyl-CoA + 0.0001 tricosanoyl-CoA + 0.0001 tridecanoyl-CoA => acyl-CoA-bile-PC pool  (cytosol)
   Evidence: PMID 3111757 Closed in the default model.

22. cholesterol-ester pool formation and breakdown
   cholesterol-ester pool => 0.0004 cholesterol-ester-10,13,16,19-docosa + 0.0004 cholesterol-ester-10,13,16-docosa + 0.0004 cholesterol-ester-10-hepta + 0.0004 cholesterol-ester-11,14,17-eico + 0.0004 cholesterol-ester-11,14-eicosa + 0.0004 cholesterol-ester-11-docose + 0.0004 cholesterol-ester-11-eico + 0.0004 cholesterol-ester-12,15,18,21-tetracosa + 0.0004 cholesterol-ester-13,16,19-doco + 0.0004 cholesterol-ester-13,16-docosa + 0.0004 cholesterol-ester-13-docose + 0.0004 cholesterol-ester-13-eicose + 0.0004 cholesterol-ester-13-octade + 0.0004 cholesterol-ester-15-tetra + 0.0278 cholesterol-ester-4,7,10,13,16,19-doco + 0.0038 cholesterol-ester-4,7,10,13,16-docosa + 0.0116 cholesterol-ester-5,8,11,14,17-eico + 0.0004 cholesterol-ester-5,8,11-eico + 0.0004 cholesterol-ester-5-tetra + 0.0004 cholesterol-ester-6,9,12,15,18,21-tetra + 0.0004 cholesterol-ester-6,9,12,15,18-tetraco + 0.0025 cholesterol-ester-6,9,12,15-octa + 0.0004 cholesterol-ester-6,9-octa + 0.0059 cholesterol-ester-7,10,13,16,19-docosa + 0.0014 cholesterol-ester-7,10,13,16-docosa + 0.0004 cholesterol-ester-7-hexa + 0.0004 cholesterol-ester-7-octade + 0.0004 cholesterol-ester-7-tetrade + 0.0115 cholesterol-ester-8,11,14,17-eico + 0.0004 cholesterol-ester-8,11-eico + 0.0004 cholesterol-ester-9,12,15,18,21-tetra + 0.0004 cholesterol-ester-9,12,15,18-tetraco + 0.0004 cholesterol-ester-9-eicose + 0.0004 cholesterol-ester-9-heptade + 0.0004 cholesterol-ester-9-octa + 0.0004 cholesterol-ester-9-tetrade + 0.1083 cholesterol-ester-arach + 0.025 cholesterol-ester-cis-vac + 0.0215 cholesterol-ester-dihomo-gamma + 0.0004 cholesterol-ester-docosa + 0.0004 cholesterol-ester-eico + 0.0029 cholesterol-ester-gamma-lin + 0.0004 cholesterol-ester-heneico + 0.0004 cholesterol-ester-hepta + 0.0004 cholesterol-ester-hexacosa + 0.0004 cholesterol-ester-hexecose + 0.0004 cholesterol-ester-laur + 0.1915 cholesterol-ester-lin + 0.0084 cholesterol-ester-linolen + 0.0133 cholesterol-ester-myrist + 0.0004 cholesterol-ester-nanode + 0.1545 cholesterol-ester-ol + 0.222 cholesterol-ester-palm + 0.0219 cholesterol-ester-palmn + 0.0004 cholesterol-ester-penta + 0.1498 cholesterol-ester-stea + 0.0004 cholesterol-ester-tetraco + 0.0004 cholesterol-ester-trico + 0.0004 cholesterol-ester-tridec  (endoplasmic reticulum) Closed in the default model.

23. MAR00031
   0.19 1,2-diacylglycerol-LD-TAG pool + 0.0014 1-acyl-PE pool + 0.0024 1-radyl-2-acyl-sn-glycero-3-phosphocholine + 0.0006 2-lysolecithin pool + 0.005 cholesterol + 0.34 cholesterol-ester pool + 0.0008 O-1-alk-1-enyl-2-acyl-sn-glycero-3-phosphoethanolamine + 0.0092 PC-LD pool + 0.0034 PE-LD pool + 0.0016 PI pool + 0.0002 PS-LD pool + 0.0004 SM pool + 0.44 TAG-LD pool + 0.005 fatty acid pool => lipid droplet  (cytosol)
   Genes: PLIN3 or FITM1 or PLIN2 or PLIN1 or PLIN4 or BSCL2 or CIDEA or FITM2 Closed in the default model.

24. MAR00032
   lipid droplet => 0.19 1,2-diacylglycerol-LD-TAG pool + 0.0014 1-acyl-PE pool + 0.0024 1-radyl-2-acyl-sn-glycero-3-phosphocholine + 0.0006 2-lysolecithin pool + 0.005 cholesterol + 0.34 cholesterol-ester pool + 0.0008 O-1-alk-1-enyl-2-acyl-sn-glycero-3-phosphoethanolamine + 0.0092 PC-LD pool + 0.0034 PE-LD pool + 0.0016 PI pool + 0.0002 PS-LD pool + 0.0004 SM pool + 0.44 TAG-LD pool + 0.005 fatty acid pool  (cytosol)
   Genes: PRKACA or PRKACB or PRKACG or FABP4 or PPP1CA or PPP1CC or PPP1CB Closed in the default model.

25. Fatty acid pool formation and breakdown
   fatty acid pool <=> 0.0004 (10Z)-heptadecenoic acid + 0.0004 (11Z,14Z)-eicosadienoic acid + 0.0004 (11Z,14Z,17Z)-eicosatrienoic acid + 0.0004 (13Z)-eicosenoic acid + 0.0004 (13Z)-octadecenoic acid + 0.0004 (13Z,16Z)-docosadienoic acid + 0.0038 (4Z,7Z,10Z,13Z,16Z)-DPA + 0.0004 (6Z,9Z)-octadecadienoic acid + 0.0004 (6Z,9Z,12Z,15Z,18Z)-TPA + 0.0004 (6Z,9Z,12Z,15Z,18Z,21Z)-THA + 0.0004 (7Z)-octadecenoic acid + 0.0004 (7Z)-tetradecenoic acid + 0.0004 (9E)-tetradecenoic acid + 0.0004 (9Z,12Z,15Z,18Z)-TTA + 0.0004 (9Z,12Z,15Z,18Z,21Z)-TPA + 0.0004 10,13,16,19-docosatetraenoic acid + 0.0004 10,13,16-docosatriynoic acid + 0.0004 12,15,18,21-tetracosatetraenoic acid + 0.0004 13,16,19-docosatrienoic acid + 0.0004 7-palmitoleic acid + 0.0004 8,11-eicosadienoic acid + 0.0004 9-eicosenoic acid + 0.0004 9-heptadecylenic acid + 0.0014 adrenic acid + 0.1083 arachidonate + 0.0004 behenic acid + 0.0004 cerotic acid + 0.0004 cis-cetoleic acid + 0.0004 cis-erucic acid + 0.0004 cis-gondoic acid + 0.025 cis-vaccenic acid + 0.0278 DHA + 0.0215 dihomo-gamma-linolenate + 0.0059 DPA + 0.0004 eicosanoate + 0.0004 elaidate + 0.0116 EPA + 0.0029 gamma-linolenate + 0.0004 henicosanoic acid + 0.0004 lauric acid + 0.0004 lignocerate + 0.1915 linoleate + 0.0084 linolenate + 0.0004 margaric acid + 0.0004 mead acid + 0.0133 myristic acid + 0.0004 nervonic acid + 0.0004 nonadecylic acid + 0.1545 oleate + 0.0115 omega-3-arachidonic acid + 0.222 palmitate + 0.0219 palmitolate + 0.0004 pentadecylic acid + 0.0004 physeteric acid + 0.1498 stearate + 0.0025 stearidonic acid + 0.0004 tricosanoic acid + 0.0004 tridecylic acid + 0.0004 ximenic acid  (cytosol)